One subsystem of Genome-scale model of Yarrowia lipolytica W29 (yhong075-sketch/iyali26_gem), a genome-scale metabolic model of Yarrowia lipolytica: 40 reactions.

1. ceramide-2' (sphinganine:n-C24:0OH) transport
   ceramide-2'-(C24) [endoplasmic reticulum] <-> ceramide-2'-(C24) [Golgi apparatus]

2. ceramide-2' (sphinganine:n-C26:0OH) transport
   ceramide-2'-(C26) [endoplasmic reticulum] <-> ceramide-2'-(C26) [Golgi apparatus]

3. ceramide-3 (Phytosphingosine:n-C24:0OH) transport
   ceramide-3-(C24) [endoplasmic reticulum] <-> ceramide-3-(C24) [Golgi apparatus]

4. ceramide-3 (Phytosphingosine:n-C26:0OH) transport
   ceramide-3-(C26) [endoplasmic reticulum] <-> ceramide-3-(C26) [Golgi apparatus]

5. ceramide transport
   ceramide-1-(C24) [Golgi apparatus] <-> ceramide-1-(C24) [endoplasmic reticulum]
   MetaNetX MNXR137412

6. ceramide transport
   ceramide-2-(C24) [Golgi apparatus] <-> ceramide-2-(C24) [endoplasmic reticulum]
   MetaNetX MNXR137414

7. ceramide transport
   ceramide-4-(C24) [Golgi apparatus] <-> ceramide-4-(C24) [endoplasmic reticulum]

8. ceramide transport
   ceramide-1-(C26) [Golgi apparatus] <-> ceramide-1-(C26) [endoplasmic reticulum]
   MetaNetX MNXR137413

9. ceramide transport
   ceramide-2-(C26) [Golgi apparatus] <-> ceramide-2-(C26) [endoplasmic reticulum]
   MetaNetX MNXR137415

10. ceramide transport
   ceramide-4-(C26) [Golgi apparatus] <-> ceramide-4-(C26) [endoplasmic reticulum]

11. IPC transport
   inositol-P-ceramide A (C24) [Golgi apparatus] <-> inositol-P-ceramide A (C24) [endoplasmic reticulum]

12. IPC transport
   inositol-P-ceramide B (C24) [Golgi apparatus] <-> inositol-P-ceramide B (C24) [endoplasmic reticulum]

13. IPC transport
   inositol-P-ceramide B' (C24) [Golgi apparatus] <-> inositol-P-ceramide B' (C24) [endoplasmic reticulum]

14. IPC transport
   inositol-P-ceramide C (C24) [Golgi apparatus] <-> inositol-P-ceramide C (C24) [endoplasmic reticulum]

15. IPC transport
   inositol-P-ceramide D (C24) [Golgi apparatus] <-> inositol-P-ceramide D (C24) [endoplasmic reticulum]

16. IPC transport
   inositol-P-ceramide A (C26) [Golgi apparatus] <-> inositol-P-ceramide A (C26) [endoplasmic reticulum]

17. IPC transport
   inositol-P-ceramide B (C26) [Golgi apparatus] <-> inositol-P-ceramide B (C26) [endoplasmic reticulum]

18. IPC transport
   inositol-P-ceramide B' (C26) [Golgi apparatus] <-> inositol-P-ceramide B' (C26) [endoplasmic reticulum]

19. IPC transport
   inositol-P-ceramide C (C26) [Golgi apparatus] <-> inositol-P-ceramide C (C26) [endoplasmic reticulum]

20. IPC transport
   inositol-P-ceramide D (C26) [Golgi apparatus] <-> inositol-P-ceramide D (C26) [endoplasmic reticulum]

21. M(IP)2C transport
   inositol phosphomannosylinositol phosphoceramide A (C24) [Golgi apparatus] <-> inositol phosphomannosylinositol phosphoceramide A (C24) [endoplasmic reticulum]

22. M(IP)2C transport
   inositol phosphomannosylinositol phosphoceramide B (C24) [Golgi apparatus] <-> inositol phosphomannosylinositol phosphoceramide B (C24) [endoplasmic reticulum]

23. M(IP)2C transport
   inositol phosphomannosylinositol phosphoceramide B' (C24) [Golgi apparatus] <-> inositol phosphomannosylinositol phosphoceramide B' (C24) [endoplasmic reticulum]

24. M(IP)2C transport
   inositol phosphomannosylinositol phosphoceramide C (C24) [Golgi apparatus] <-> inositol phosphomannosylinositol phosphoceramide C (C24) [endoplasmic reticulum]

25. M(IP)2C transport
   inositol phosphomannosylinositol phosphoceramide D (C24) [Golgi apparatus] <-> inositol phosphomannosylinositol phosphoceramide D (C24) [endoplasmic reticulum]

26. M(IP)2C transport
   inositol phosphomannosylinositol phosphoceramide A (C26) [Golgi apparatus] <-> inositol phosphomannosylinositol phosphoceramide A (C26) [endoplasmic reticulum]

27. M(IP)2C transport
   inositol phosphomannosylinositol phosphoceramide B (C26) [Golgi apparatus] <-> inositol phosphomannosylinositol phosphoceramide B (C26) [endoplasmic reticulum]

28. M(IP)2C transport
   inositol phosphomannosylinositol phosphoceramide B' (C26) [Golgi apparatus] <-> inositol phosphomannosylinositol phosphoceramide B' (C26) [endoplasmic reticulum]

29. M(IP)2C transport
   inositol phosphomannosylinositol phosphoceramide C (C26) [Golgi apparatus] <-> inositol phosphomannosylinositol phosphoceramide C (C26) [endoplasmic reticulum]

30. M(IP)2C transport
   inositol phosphomannosylinositol phosphoceramide D (C26) [Golgi apparatus] <-> inositol phosphomannosylinositol phosphoceramide D (C26) [endoplasmic reticulum]

31. MIPC transport
   mannosylinositol phosphorylceramide A (C24) [Golgi apparatus] <-> mannosylinositol phosphorylceramide A (C24) [endoplasmic reticulum]

32. MIPC transport
   mannosylinositol phosphorylceramide B (C24) [Golgi apparatus] <-> mannosylinositol phosphorylceramide B (C24) [endoplasmic reticulum]

33. MIPC transport
   mannosylinositol phosphorylceramide B' (C24) [Golgi apparatus] <-> mannosylinositol phosphorylceramide B' (C24) [endoplasmic reticulum]

34. MIPC transport
   mannosylinositol phosphorylceramide C (C24) [Golgi apparatus] <-> mannosylinositol phosphorylceramide C (C24) [endoplasmic reticulum]

35. MIPC transport
   mannosylinositol phosphorylceramide D (C24) [Golgi apparatus] <-> mannosylinositol phosphorylceramide D (C24) [endoplasmic reticulum]

36. MIPC transport
   mannosylinositol phosphorylceramide A (C26) [Golgi apparatus] <-> mannosylinositol phosphorylceramide A (C26) [endoplasmic reticulum]

37. MIPC transport
   mannosylinositol phosphorylceramide B (C26) [Golgi apparatus] <-> mannosylinositol phosphorylceramide B (C26) [endoplasmic reticulum]

38. MIPC transport
   mannosylinositol phosphorylceramide B' (C26) [Golgi apparatus] <-> mannosylinositol phosphorylceramide B' (C26) [endoplasmic reticulum]

39. MIPC transport
   mannosylinositol phosphorylceramide C (C26) [Golgi apparatus] <-> mannosylinositol phosphorylceramide C (C26) [endoplasmic reticulum]

40. MIPC transport
   mannosylinositol phosphorylceramide D (C26) [Golgi apparatus] <-> mannosylinositol phosphorylceramide D (C26) [endoplasmic reticulum]

Subsystem: Transport, ER to Golgi